# Carbon fixation in photosynthetic organisms - Mesomycoplasma hyorhinis MCLD
KEGG pathway mhm00710
Organism: Mesomycoplasma hyorhinis MCLD (Prokaryotes > Bacteria > Mycoplasmatota > Mesomycoplasma)
Derived from the reference map by orthology, which does not show that the pathway is active here.
Class: Metabolism > Energy metabolism

## Reductive pentose phosphate cycle (Calvin cycle) (module M00165, partly present)
1. CO2 + D-Ribulose 1,5-bisphosphate => 3-Phospho-D-glycerate. Reaction R00024. No gene is listed for this step.
2. 3-Phospho-D-glycerate => 3-Phospho-D-glyceroyl phosphate. ATP + 3-Phospho-D-glycerate <=> ADP + 3-Phospho-D-glyceroyl phosphate (R01512, EC 2.7.2.3). Catalysed by phosphoglycerate kinase: pgk (SRH_03755).
3. 3-Phospho-D-glyceroyl phosphate => D-Glyceraldehyde 3-phosphate. D-Glyceraldehyde 3-phosphate + Orthophosphate + NAD+ <=> 3-Phospho-D-glyceroyl phosphate + NADH + H+ (R01061, EC 1.2.1.12). Catalysed by glyceraldehyde 3-phosphate dehydrogenase (phosphorylating): SRH_02565.
4. D-Glyceraldehyde 3-phosphate <=> Glycerone phosphate (R01015, EC 5.3.1.1). Catalysed by triosephosphate isomerase (TIM): SRH_01225.
5. D-Glyceraldehyde 3-phosphate + Glycerone phosphate => D-Fructose 1,6-bisphosphate. D-Fructose 1,6-bisphosphate <=> Glycerone phosphate + D-Glyceraldehyde 3-phosphate (R01068, EC 4.1.2.13). Catalysed by fructose-bisphosphate aldolase, class II: SRH_01635.
6. D-Fructose 1,6-bisphosphate => D-Fructose 6-phosphate. Reaction R00762. No gene is listed for this step.
7. D-Fructose 6-phosphate + D-Glyceraldehyde 3-phosphate <=> D-Erythrose 4-phosphate + D-Xylulose 5-phosphate (R01067, EC 2.2.1.1). Catalysed by transketolase: SRH_00085.
8. D-Erythrose 4-phosphate + Glycerone phosphate => Sedoheptulose 1,7-bisphosphate. Sedoheptulose 1,7-bisphosphate <=> Glycerone phosphate + D-Erythrose 4-phosphate (R01829, EC 4.1.2.13). Catalysed by fructose-bisphosphate aldolase, class II: SRH_01635.
9. From the product of step 7: D-Erythrose 4-phosphate + D-Fructose 6-phosphate => Sedoheptulose 7-phosphate + D-Glyceraldehyde 3-phosphate. Reaction R08575. No gene is listed for this step.
10. From the product of step 8: Sedoheptulose 1,7-bisphosphate => Sedoheptulose 7-phosphate. Reaction R01845. No gene is listed for this step.
11. Sedoheptulose 7-phosphate + D-Glyceraldehyde 3-phosphate <=> D-Ribose 5-phosphate + D-Xylulose 5-phosphate (R01641, EC 2.2.1.1). Catalysed by transketolase: SRH_00085.
12. D-Ribose 5-phosphate <=> D-Ribulose 5-phosphate (R01056, EC 5.3.1.6). Catalysed by ribose 5-phosphate isomerase B: SRH_02425.
13. From the product of step 11: D-Xylulose 5-phosphate => D-Ribulose 5-phosphate. D-Ribulose 5-phosphate <=> D-Xylulose 5-phosphate (R01529, EC 5.1.3.1). Catalysed by ribulose-phosphate 3-epimerase: SRH_03825.
14. D-Ribulose 5-phosphate => D-Ribulose 1,5-bisphosphate. Reaction R01523. No gene is listed for this step.
